Folate Metabolism in an organism or community that the file does not name
Subsystem of E. coli iJR904 (bioasp/meneco-pp), a genome-scale metabolic model of an organism or community that the file does not name. It holds 6 reactions.
The model file names no subsystems; reactions are grouped by the subsystem or pathway that their identifiers have in BiGG, VMH, KEGG or MetaCyc, so a group may be only a fragment of its pathway.

- Dihydroneopterin -> Glycolaldehyde + 6-hydroxymethyl dihydropterin in the cytosol. DHNPA2, no gene assigned.
- Glycolaldehyde + H2O + NAD+ -> 2 H+ + Glycolate C2H3O3 + NADH in the cytosol. Glycolaldehyde dehydrogenase (EC 1.2.1.21), no gene assigned.
- H2O + 5,10-Methenyltetrahydrofolate <-> 10-Formyltetrahydrofolate + H+ in the cytosol. Methenyltetrahydrofolate cyclohydrolase (EC 1.5.1.15, 3.5.4.9), no gene assigned.
- 10-Formyltetrahydrofolate + H2O -> H+ + 5,6,7,8-Tetrahydrofolate + Formate in the cytosol. Formyltetrahydrofolate deformylase (EC 3.5.1.10), no gene assigned.
- Glycine + NAD+ + 5,6,7,8-Tetrahydrofolate -> CO2 + 5,10-Methylenetetrahydrofolate + Ammonium + NADH in the cytosol. Glycine Cleavage System (EC 1.4.4.2, 1.8.1.4, 2.1.2.10), no gene assigned.
- 2 H+ + 5,10-Methylenetetrahydrofolate + NADH -> NAD+ + 5-Methyltetrahydrofolate in the cytosol. 5,10-methylenetetrahydrofolate reductase (NADH) (EC 1.5.1.20), no gene assigned.